Cardiolipin Biosynthesis CL(12:0/a-15:0/19:0/24:0) (SMP0619042)

Organism: Rattus norvegicus
Category: Metabolite Pathway / Metabolic
Propagated by homology from SMP0192168

Summary
Cardiolipin (CL) is an important component of the inner mitochondrial membrane where it constitutes about 20% of the total lipid composition. It is essential for the optimal function of numerous enzymes that are involved in mitochondrial energy metabolism (Wikipedia). Cardiolipin biosynthesis occurs mainly in the mitochondria, but there also exists an alternative synthesis route for CDP-diacylglycerol that takes place in the endoplasmic reticulum. This second route may supplement this pathway. All membrane-localized enzymes are coloured dark green in the image. First, dihydroxyacetone phosphate (or glycerone phosphate) from glycolysis is used by the cytosolic enzyme glycerol-3-phosphate dehydrogenase [NAD(+)] to synthesize sn-glycerol 3-phosphate. Second, the mitochondrial outer membrane enzyme glycerol-3-phosphate acyltransferase esterifies an acyl-group to the sn-1 position of sn-glycerol 3-phosphate to form 1-acyl-sn-glycerol 3-phosphate (lysophosphatidic acid or LPA). Third, the enzyme 1-acyl-sn-glycerol-3-phosphate acyltransferase converts LPA into phosphatidic acid (PA or 1,2-diacyl-sn-glycerol 3-phosphate) by esterifying an acyl-group to the sn-2 position of the glycerol backbone. PA is then transferred to the inner mitochondrial membrane to continue cardiolipin synthesis. Fourth, magnesium-dependent phosphatidate cytidylyltransferase catalyzes the conversion of PA into CDP-diacylglycerol. Fifth, CDP-diacylglycerol--glycerol-3-phosphate 3-phosphatidyltransferase synthesizes phosphatidylglycerophosphate (PGP). Sixth, phosphatidylglycerophosphatase and protein-tyrosine phosphatase dephosphorylates PGP to form phosphatidylglycerol (PG). Last, cardiolipin synthase catalyzes the synthesis of cardiolipin by transferring a phosphatidyl group from a second CDP-diacylglycerol to PG. It requires a divalent metal cation cofactor.

References
PMID 15057822, PMID 22673903, PMID 15489334, PMID 15632090